EMBL GEMs Variovorax paradoxus EPS: Citric Acid Cycle
Organism: Variovorax paradoxus EPS
12 reactions and 24 genes.
The model file names no subsystems; reactions are grouped by the subsystem or pathway that their identifiers have in BiGG, VMH, KEGG or MetaCyc, so a group may be only a fragment of its pathway.

reaction | equation | compartment | EC | gene rule | PMID
AKGDb: Oxoglutarate dehydrogenase (dihydrolipoamide S-succinyltransferase) | CoA + S Succinyldihydrolipoamide => Succinyl-CoA + Dihydrolipoamide | cytosol | 2.3.1.61 | WP_013542128.1 | -
SUCOAS: Succinyl-CoA synthetase (ADP-forming) | ATP + CoA + Succinate <=> ADP + Phosphate + Succinyl-CoA | cytosol | 6.2.1.5 | (WP_013543556.1 and WP_013543557.1) or (WP_013543556.1 and WP_013544259.1) | -
FUM: Fumarase | Fumarate + H2O <=> L-Malate | cytosol | 4.2.1.2 | WP_013541822.1 or WP_013541826.1 | -
MDH: Malate dehydrogenase | L-Malate + NAD+ <=> H+ + NADH + Oxaloacetate | cytosol | 1.1.1.37 | WP_013539263.1 or WP_013540028.1 | -
CS: Citrate synthase | Acetyl-CoA + H2O + Oxaloacetate => Citrate + CoA + H+ | cytosol | 2.3.3.3 | WP_013540021.1 or WP_013543701.1 or WP_013544071.1 or WP_013544072.1 | -
ACONT: Aconitase | Citrate <=> Isocitrate | cytosol | 4.2.1.3 | WP_013540032.1 or WP_013540044.1 | -
ACONTb: Aconitase (half-reaction B, Isocitrate hydro-lyase) | Cis-Aconitate + H2O <=> Isocitrate | cytosol | 4.2.1.3 | WP_013540032.1 or WP_013540044.1 | -
ICDHyr: Isocitrate dehydrogenase (NADP) | Isocitrate + NADP+ <=> 2-Oxoglutarate + CO2 + NADPH | cytosol | 1.1.1.42 | WP_013539915.1 or WP_013541691.1 | -
AKGDH: 2-Oxogluterate dehydrogenase | 2-Oxoglutarate + CoA + NAD+ => CO2 + NADH + Succinyl-CoA | cytosol | 2.3.1.61 | (WP_013542127.1 and WP_013542128.1 and WP_013542129.1) or (WP_013542128.1 and WP_013542129.1 and WP_013542137.1) | -
ACONTa: Aconitase (half-reaction A, Citrate hydro-lyase) | Citrate <=> Cis-Aconitate + H2O | cytosol | 4.2.1.3 | WP_013540032.1 or WP_013540044.1 | -
CITL: Citrate lyase | Citrate => Acetate + Oxaloacetate | cytosol | 4.1.3.6 | WP_013542264.1 | -
SUCD1: Succinate dehydrogenase | FADH2 + Fumarate => FAD + Succinate | cytosol | 1.3.5.1 | WP_013540023.1 and WP_013540024.1 and WP_013540025.1 and WP_013540026.1 | -

Genes: WP_013540032.1, WP_013540044.1, WP_013542128.1, WP_013542127.1, WP_013542129.1, WP_013542137.1, WP_013542264.1, WP_013540021.1, WP_013543701.1, WP_013544071.1, WP_013544072.1, WP_013541822.1, WP_013541826.1, WP_013539915.1, WP_013541691.1, WP_013539263.1, WP_013540028.1, WP_013540023.1, WP_013540024.1, WP_013540025.1, WP_013540026.1, WP_013543556.1, WP_013543557.1, WP_013544259.1